Diaphorobacter-nitroreducens (paromita98/RECONSTRUCTION-OF-GENOME-SCALE-METABOLIC-MODEL): pentose phosphate pathway (non-oxidative branch) II
Organism: Diaphorobacter nitroreducens
19 reactions and 4 genes.

- PPi + D-fructose-6-phosphate -> Phosphate + H+ + D-fructose-1,6-bisphosphate in the cytosol. diphosphate:D-fructose-6-phosphate 1-phosphotransferase (EC 2.7.1.90), encoded by NZ_CP016278_1_149763_150782.
- D-fructose-1,6-bisphosphate <-> Glycerone-phosphate + Glyceraldehyde3-phosphate in the cytosol. D-fructose-1,6-bisphosphate D-glyceraldehyde-3-phosphate-lyase (glycerone-phosphate-forming) (EC 4.1.2.13, 4.1.2.7), no gene assigned.
- Sedoheptulose 1,7-bisphosphate <-> Glycerone-phosphate + D-Erythrose4-phosphate in the cytosol. Sedoheptulose 1,7-bisphosphate D-glyceraldehyde-3-phosphate-lyase (EC 4.1.2.13, 4.1.2.7), no gene assigned.
- D-fructose-1-phosphate <-> Glycerone-phosphate + D-Glyceraldehyde in the cytosol. D-Fructose 1-phosphate D-glyceraldehyde-3-phosphate-lyase (EC 4.1.2.13, 4.1.2.7), no gene assigned.
- 1,6-di-O-phosphonato-beta-D-fructofuranose <-> Glycerone-phosphate + Glyceraldehyde3-phosphate in the cytosol. beta-D-fructose-1,6-bisphosphate D-glyceraldehyde-3-phosphate-lyase (glycerone-phosphate-forming) (EC 4.1.2.13, 4.1.2.7), no gene assigned.
- D-fructose-6-phosphate + Glyceraldehyde3-phosphate <-> D-Xylulose5-phosphate + D-Erythrose4-phosphate in the cytosol. D-Fructose 6-phosphate:D-glyceraldehyde-3-phosphate glycolaldehyde transferase (EC 2.2.1.1), encoded by NZ_CP016278_1_3496541_3494544.
- D-Ribulose5-phosphate <-> D-Xylulose5-phosphate in the cytosol. D-Ribulose-5-phosphate 3-epimerase (EC 5.1.3.1), encoded by NZ_CP016278_1_2883272_2882604.
- Glyceraldehyde3-phosphate + Sedoheptulose7-phosphate <-> ribose-5-phosphate + D-Xylulose5-phosphate in the cytosol. Sedoheptulose-7-phosphate:D-glyceraldehyde-3-phosphate glycolaldehyde transferase (EC 2.2.1.1), encoded by NZ_CP016278_1_3496541_3494544.
- ribose-5-phosphate <-> D-Ribulose5-phosphate in the cytosol. D-ribose-5-phosphate aldose-ketose-isomerase (EC 5.3.1.6), encoded by NZ_CP016278_1_1299929_1299243.
- alpha-D-Ribose 5-phosphate <-> D-Ribulose5-phosphate in the cytosol. D-ribose-5-phosphate aldose-ketose-isomerase (EC 5.3.1.6), encoded by NZ_CP016278_1_1299929_1299243.
- ribose-5-phosphate + Aminofructose 6-phosphate <-> Sedoheptulose7-phosphate + Iminoerythrose 4-phosphate in the cytosol. sedoheptulose-7-phosphate:D-glyceraldehyde-3-phosphate glycolaldehydetransferase (EC 2.2.1.1), encoded by NZ_CP016278_1_3496541_3494544.
- TPP + Sedoheptulose7-phosphate <-> ribose-5-phosphate + 2-(1,2-Dihydroxyethyl)-TPP in the cytosol. D-Sedoheptulose-7-phosphate:thiamin diphosphate glycolaldehydetransferase (EC 2.2.1.1), encoded by NZ_CP016278_1_3496541_3494544.
- TPP + D-Xylulose5-phosphate <-> Glyceraldehyde3-phosphate + 2-(1,2-Dihydroxyethyl)-TPP in the cytosol. D-xylulose-5-phosphate:thiamin diphosphate glycolaldehydetransferase (EC 2.2.1.1), encoded by NZ_CP016278_1_3496541_3494544.
- Glyceraldehyde3-phosphate + Sedoheptulose7-phosphate <-> D-Xylulose5-phosphate + alpha-D-Ribose 5-phosphate in the cytosol. Sedoheptulose-7-phosphate:D-glyceraldehyde-3-phosphate glycolaldehyde transferase (EC 2.2.1.1), encoded by NZ_CP016278_1_3496541_3494544.
- Glyceraldehyde3-phosphate + 6-O-phosphonato-beta-D-fructofuranose <-> D-Xylulose5-phosphate + D-Erythrose4-phosphate in the cytosol. beta-D-Fructose 6-phosphate:D-glyceraldehyde-3-phosphate glycolaldehyde transferase (EC 2.2.1.1), encoded by NZ_CP016278_1_3496541_3494544.
- Aminofructose 6-phosphate + alpha-D-Ribose 5-phosphate <-> Sedoheptulose7-phosphate + Iminoerythrose 4-phosphate in the cytosol. sedoheptulose-7-phosphate:D-glyceraldehyde-3-phosphate glycolaldehydetransferase (EC 2.2.1.1), encoded by NZ_CP016278_1_3496541_3494544.
- TPP + Sedoheptulose7-phosphate <-> 2-(1,2-Dihydroxyethyl)-TPP + alpha-D-Ribose 5-phosphate in the cytosol. D-Sedoheptulose-7-phosphate:thiamin diphosphate glycolaldehydetransferase (EC 2.2.1.1), encoded by NZ_CP016278_1_3496541_3494544.
- PPi + 6-O-phosphonato-beta-D-fructofuranose -> Phosphate + H+ + 1,6-di-O-phosphonato-beta-D-fructofuranose in the cytosol. diphosphate:beta-D-fructose-6-phosphate 1-phosphotransferase (EC 2.7.1.90), encoded by NZ_CP016278_1_149763_150782.
- L-ribulose-5-phosphate <-> L-Xylulose 5-phosphate in the cytosol. Ribulose Phosphate 3 Epimerase (EC 5.1.3.1), encoded by NZ_CP016278_1_2883272_2882604.